Transport, Inner Membrane in Flavobacterium branchiophilum FL-15
Subsystem of KBase model GCF_000253275.1, a genome-scale metabolic model of Flavobacterium branchiophilum FL-15. It holds 7 reactions and 6 genes.
The model file names no subsystems; reactions are grouped by the subsystem or pathway that their identifiers have in BiGG, VMH, KEGG or MetaCyc, so a group may be only a fragment of its pathway.

1. Cob(1)alamin transport via ABC system (rxn10147_c0), EC 3.6.3.33
   H2O [cytosol] + ATP [cytosol] + Cbl [extracellular space] => ADP [cytosol] + Phosphate [cytosol] + H+ [cytosol] + Cbl [cytosol]
   Genes: FBFL15_RS05610 and FBFL15_RS05555

2. arginine/ornithine antiporter (rxn10131_c0)
   L-Arginine [extracellular space] + Ornithine [cytosol] <=> L-Arginine [cytosol] + Ornithine [extracellular space]
   Genes: FBFL15_RS15540

3. D-xylose transport in via proton symport (rxn05671_c0)
   H+ [extracellular space] + Xylose [extracellular space] <=> H+ [cytosol] + Xylose [cytosol]
   Genes: FBFL15_RS12170

4. D-glucuronate transport via proton symport, reversible (rxn05574_c0), EC 2.A.1.14.-
   H+ [extracellular space] + Glucuronate [extracellular space] <=> H+ [cytosol] + Glucuronate [cytosol]
   Genes: FBFL15_RS13560

5. D-galacturonate transport via proton symport, reversible (rxn05673_c0), EC 2.A.1.14.-
   H+ [extracellular space] + D-Galacturonate [extracellular space] <=> H+ [cytosol] + D-Galacturonate [cytosol]
   Genes: FBFL15_RS13560

6. manganese transport in via proton symport (rxn05618_c0), EC 2.A.55.-.-
   Mn2+ [extracellular space] + H+ [extracellular space] => Mn2+ [cytosol] + H+ [cytosol]
   Genes: FBFL15_RS15555

7. D-glucose transport via PEP:Pyr PTS (rxn05226_c0)
   D-Glucose [extracellular space] + Phosphoenolpyruvate [cytosol] => Pyruvate [cytosol] + D-glucose-6-phosphate [cytosol]

Genes: FBFL15_RS05610, FBFL15_RS05555, FBFL15_RS15540, FBFL15_RS12170, FBFL15_RS13560, FBFL15_RS15555